1359162.3 (emmamglass/PATHGENN): Pyruvate metabolism
Organism: Anaplasma phagocytophilum str. Webster
3 reactions and 3 genes.
The model file names no subsystems; reactions are grouped by the subsystem or pathway that their identifiers have in BiGG, VMH, KEGG or MetaCyc, so a group may be only a fragment of its pathway.
Identifiers like aph:APH_0042 are KEGG genes, often of other species, which seem to stand in for this genome's matching genes.

- (R)-S-Lactoylglutathione + H2O <-> D-Lactate + GSH + H+ in the cytosol. Glyoxalase Ii (EC 3.1.2.6), encoded by haxi:HAALTHF_35130n.
- NADP + L-Malate <-> NADPH + CO2 + Pyruvate in the cytosol. Malate Dehydrogenase (Oxaloacetate Decarboxylating) (Nadp+) (EC 1.1.1.40), encoded by aph:APH_0042.
- ATP + Phosphate + Pyruvate -> Phosphoenolpyruvate + PPi + AMP + 2 H+ in the cytosol. Ppdk (EC 2.7.9.1), encoded by aph:APH_0185.